One subsystem of acIII-FNE-F8_SEED_model (celawson87/reverseEcology), a genome-scale metabolic model of an organism or community that the file does not name: 7 reactions and 9 genes.
The model file names no subsystems; reactions are grouped by the subsystem or pathway that their identifiers have in BiGG, VMH, KEGG or MetaCyc, so a group may be only a fragment of its pathway.

1. GDP-L-fucose:NADP+ 4-oxidoreductase (3,5-epimerizing), EC 1.1.1.271
   NADP + GDP-L-fucose <-> H+ + GDP-4-dehydro-D-rhamnose + NADPH  (cytosol_0)
   Genes: acIII-FNE-F8_CDS_4473

2. ATP:D-fructose-1-phosphate 6-phosphotransferase, EC 2.7.1.56
   D-fructose-1-phosphate + ATP <-> ADP + D-fructose-1,6-bisphosphate  (cytosol_0)
   Genes: unknown gene and acIII-FNE-F8_CDS_2573

3. D-Fructose 1-phosphate D-glyceraldehyde-3-phosphate-lyase, EC 4.1.2.13
   D-fructose-1-phosphate <-> D-Glyceraldehyde + Glycerone-phosphate  (cytosol_0)
   Genes: acIII-FNE-F8_CDS_3560 or acIII-FNE-F8_CDS_3246

4. D-Glucitol:NAD+ 2-oxidoreductase, EC 1.1.1.15
   NAD + Sorbitol <-> H+ + NADH + D-Fructose  (cytosol_0)
   Genes: acIII-FNE-F8_CDS_3866

5. D-Mannose 6-phosphate 1,6-phosphomutase, EC 5.4.2.8
   D-mannose-6-phosphate <-> D-Mannose1-phosphate  (cytosol_0)
   Genes: acIII-FNE-F8_CDS_4530 or acIII-FNE-F8_CDS_4460

6. GDP:D-mannose-1-phosphate guanylyltransferase, EC 2.7.7.22
   D-Mannose1-phosphate + GDP <-> H+ + Phosphate + GDP-mannose  (cytosol_0)
   Genes: acIII-FNE-F8_CDS_4543

7. GDPmannose 4,6-hydro-lyase, EC 4.2.1.47
   GDP-mannose -> H2O + GDP-4-dehydro-D-rhamnose  (cytosol_0)
   Genes: acIII-FNE-F8_CDS_4474

Genes: acIII-FNE-F8_CDS_4473, acIII-FNE-F8_CDS_2573, acIII-FNE-F8_CDS_4543, acIII-FNE-F8_CDS_3560, acIII-FNE-F8_CDS_3246, acIII-FNE-F8_CDS_4474, acIII-FNE-F8_CDS_3866, acIII-FNE-F8_CDS_4530, acIII-FNE-F8_CDS_4460

Subsystem: Fructose and mannose metabolism